One subsystem of 357544.13 (emmamglass/PATHGENN), a genome-scale metabolic model of Helicobacter pylori HPAG1: 5 reactions and 5 genes.
The model file names no subsystems; reactions are grouped by the subsystem or pathway that their identifiers have in BiGG, VMH, KEGG or MetaCyc, so a group may be only a fragment of its pathway.
Gene identifiers with a prefix, such as geb:GM18_3695, appear to be sequence matches in KEGG and can belong to other species.

reaction | equation | compartment | EC | gene rule | PMID
Formate dehydrogenase (NADP+) | NADP + Formate → NADPH + CO2 | cytosol | 1.17.1.10, 1.2.1.43 | geb:GM18_3695 | -
Fructose-Bisphosphate Aldolase, Putative | Glycerone-phosphate + Glyceraldehyde3-phosphate ⇌ D-fructose-1,6-bisphosphate | cytosol | 4.1.2.13 | hpa:HPAG1_0172 | -
Fructose-1,6-Bisphosphatase, Putative / D-Fructose-1,6-Bisphosphate 1-Phosphohydrolase, Putative / Fbpase, Putative | H2O + D-fructose-1,6-bisphosphate ⇌ Phosphate + D-fructose-6-phosphate | cytosol | 3.1.3.11 | hpa:HPAG1_1483 | -
5,10-methylenetetrahydromethanopterin:glycine hydroxymethyltransferase | H4MPT + L-Serine ⇌ 5,10-Methylenetetrahydromethanopterin + H2O + Glycine | cytosol | 2.1.2.-, 2.1.2.1 | hpa:HPAG1_0180 | -
Hydrogen:Coenzyme F420 Oxidoreductase | Coenzyme F420 + H+ + H2 ⇌ Reduced coenzyme F420 | cytosol | 1.12.98.1 | mvo:Mvol_0588 | -

Genes: geb:GM18_3695, hpa:HPAG1_0172, hpa:HPAG1_0180, mvo:Mvol_0588, hpa:HPAG1_1483

Subsystem: Methane metabolism